The Consensus Genome-Scale Metabolic Model of Yeast (hongzhonglu/digital_cell_course): Porphyrin and chlorophyll metabolism
Organism: Saccharomyces cerevisiae S288C
12 reactions and 21 genes.

1. 5-aminolevulinate synthase (r_0081), EC 2.3.1.37
   H+ + L-glycine + succinyl-CoA => 5-aminolevulinate + CO2 + CoA  (mitochondrion)
   Genes: HEM1
   KEGG R00830; MetaNetX MNXR95695

2. porphobilinogen synthase (r_0935), EC 4.2.1.24
   2 5-aminolevulinate => H+ + 2 H2O + porphobilinogen  (cytoplasm)
   Genes: HEM2
   KEGG R00036; MetaNetX MNXR103095

3. hydroxymethylbilane synthase (r_0557), EC 2.5.1.61
   H2O + 4 porphobilinogen => 4 ammonium + preuroporphyrinogen  (cytoplasm)
   Genes: HEM3
   KEGG R00084; MetaNetX MNXR100658

4. uroporphyrinogen-III synthase (r_1083), EC 4.2.1.75
   preuroporphyrinogen => H2O + uroporphyrinogen III  (cytoplasm)
   Genes: HEM4
   KEGG R03165; MetaNetX MNXR105139

5. uroporphyrinogen decarboxylase (uroporphyrinogen III) (r_1081), EC 4.1.1.37
   4 H+ + uroporphyrinogen III => 4 CO2 + coproporphyrinogen III  (cytoplasm)
   Genes: HEM12
   KEGG R03197; MetaNetX MNXR105140

6. coproporphyrinogen oxidase (O2 required) (r_0304), EC 1.3.3.3
   coproporphyrinogen III + 2 H+ + oxygen => 2 CO2 + 2 H2O + protoporphyrinogen  (cytoplasm)
   Genes: HEM13
   KEGG R03220; MetaNetX MNXR96880

7. protoporphyrinogen oxidase (r_0942), EC 1.3.3.4
   3 oxygen + 2 protoporphyrinogen => 6 H2O + 2 protoporphyrin  (mitochondrion)
   Genes: HEM14
   KEGG R03222; MetaNetX MNXR103132

8. ferrochelatase (r_0436), EC 4.99.1.1
   iron(2+) + protoporphyrin => ferroheme b + 2 H+  (mitochondrion)
   Genes: HEM15
   KEGG R00310; MetaNetX MNXR99471

9. Heme O synthase (r_0531), EC 2.5.1.-
   farnesyl diphosphate + ferroheme b + H2O => diphosphate + heme o  (mitochondrion)
   Genes: COX10
   Evidence: PMID 11788607
   KEGG R07411; MetaNetX MNXR100596

10. heme O monooxygenase (r_0530), EC 1.18.1.6
   heme o + NADH + oxygen => H2O + heme a + NAD  (mitochondrion)
   Genes: COX15 or (ARH1 and YAH1)
   Evidence: PMID 11788607
   MetaNetX MNXR100595

11. Cytochrome c apocytochrome-c-lyase (r_4152), EC 4.4.1.17, 4.4.1.-
   Cytochrome c <=> ferroheme b + Apocytochrome c  (mitochondrion)
   Genes: CYC3 or CYT2
   KEGG R02480; MetaNetX MNXR138510
   Note: added after new annotation (PR #142) | MetaNetX ID curated (PR #220)

12. Fe(II):NADP+ oxidoreductase (r_4275), EC 1.16.1.7
   NADPH [cytoplasm] + 2 iron(3+) [extracellular] <=> H+ [cytoplasm] + 2 iron(2+) [cytoplasm] + NADP(+) [cytoplasm]
   Genes: FRE8 or FRE2 or FRE1 or FRE4 or FRE7 or FRE3 or FRE5
   KEGG R09541; MetaNetX MNXR112960
   Note: added after new annotation (PR #142)

Genes: HEM1, HEM13, HEM15, COX15, ARH1, YAH1, COX10, HEM3, HEM2, HEM14, HEM12, HEM4, CYC3, CYT2, FRE8, FRE2, FRE1, FRE4, FRE7, FRE3, FRE5